Cardiolipin Biosynthesis CL(i-12:0/i-12:0/a-15:0/18:2(9Z,11Z))[rac] (SMP0376062)

Organism: Homo sapiens
Category: Metabolite Pathway / Metabolic

Description:
Cardiolipin (CL) is an important component of the inner mitochondrial membrane where it constitutes about 20% of the total lipid composition. It is essential for the optimal function of numerous enzymes that are involved in mitochondrial energy metabolism (Wikipedia). Cardiolipin biosynthesis occurs mainly in the mitochondria, but there also exists an alternative synthesis route for CDP-diacylglycerol that takes place in the endoplasmic reticulum. This second route may supplement this pathway. All membrane-localized enzymes are coloured dark green in the image. First, dihydroxyacetone phosphate (or glycerone phosphate) from glycolysis is used by the cytosolic enzyme glycerol-3-phosphate dehydrogenase [NAD(+)] to synthesize sn-glycerol 3-phosphate. Second, the mitochondrial outer membrane enzyme glycerol-3-phosphate acyltransferase esterifies an acyl-group to the sn-1 position of sn-glycerol 3-phosphate to form 1-acyl-sn-glycerol 3-phosphate (lysophosphatidic acid or LPA). Third, the enzyme 1-acyl-sn-glycerol-3-phosphate acyltransferase converts LPA into phosphatidic acid (PA or 1,2-diacyl-sn-glycerol 3-phosphate) by esterifying an acyl-group to the sn-2 position of the glycerol backbone. PA is then transferred to the inner mitochondrial membrane to continue cardiolipin synthesis. Fourth, magnesium-dependent phosphatidate cytidylyltransferase catalyzes the conversion of PA into CDP-diacylglycerol. Fifth, CDP-diacylglycerol--glycerol-3-phosphate 3-phosphatidyltransferase synthesizes phosphatidylglycerophosphate (PGP). Sixth, phosphatidylglycerophosphatase and protein-tyrosine phosphatase dephosphorylates PGP to form phosphatidylglycerol (PG). Last, cardiolipin synthase catalyzes the synthesis of cardiolipin by transferring a phosphatidyl group from a second CDP-diacylglycerol to PG. It requires a divalent metal cation cofactor.

Proteins:
Glycerol-3-phosphate dehydrogenase [NAD(+)], cytoplasmic (GPD1, P21695); 1-Acyl-sn-glycerol-3-phosphate acyltransferase epsilon (AGPAT5, Q9NUQ2); Phosphatidate cytidylyltransferase 2 (CDS2, O95674); CDP-diacylglycerol--glycerol-3-phosphate 3-phosphatidyltransferase, mitochondrial (PGS1, Q32NB8); Phosphatidylglycerophosphatase and protein-tyrosine phosphatase 1 (PTPMT1, Q8WUK0); Cardiolipin synthase (CRLS1, Q9UJA2); Glycerol-3-phosphate acyltransferase

Genes in the diagram:
GPAM

Metabolites:
CDP-DG(a-15:0/18:2(9Z,11Z)); CDP-DG(i-12:0/i-12:0); Coenzyme A; Cytidine monophosphate; Cytidine triphosphate; Dihydroxyacetone phosphate; Glycerol 3-phosphate; Hydrogen Ion; Isododecanoyl-CoA; LysoPA(i-12:0/0:0); NAD; NADH; PA(i-12:0/i-12:0); PG(16:0/16:0); PGP(i-12:0/i-12:0); Phosphate; Pyrophosphate; Water

Reactions among these elements:
1. Dihydroxyacetone phosphate + NADH => Glycerol 3-phosphate + NAD; catalysed by Glycerol-3-phosphate dehydrogenase [NAD(+)], cytoplasmic (GPD1)
2. Isododecanoyl-CoA + Glycerol 3-phosphate => Coenzyme A + LysoPA(i-12:0/0:0); catalysed by Glycerol-3-phosphate acyltransferase (GPAM)
3. LysoPA(i-12:0/0:0) + Isododecanoyl-CoA => PA(i-12:0/i-12:0) + Coenzyme A; catalysed by 1-Acyl-sn-glycerol-3-phosphate acyltransferase epsilon (AGPAT5)
4. Cytidine triphosphate + PA(i-12:0/i-12:0) => Pyrophosphate + CDP-DG(i-12:0/i-12:0); catalysed by Phosphatidate cytidylyltransferase 2 (CDS2)
5. CDP-DG(i-12:0/i-12:0) + Glycerol 3-phosphate => PGP(i-12:0/i-12:0) + Cytidine monophosphate; catalysed by CDP-diacylglycerol--glycerol-3-phosphate 3-phosphatidyltransferase, mitochondrial (PGS1)

References:
PMID 16678169, PMID 21173190, PMID 22409430, PMID 16460752, PMID 24549054, PMID 7772607, PMID 14702039, PMID 17974005